Butanoate metabolism - Hymenobacter sp. DG25A
KEGG pathway hye00650
Organism: Hymenobacter sp. DG25A (Prokaryotes > Bacteria > Bacteroidota > Hymenobacter)
Derived from the reference map by orthology, which does not show that the pathway is active here.
Class: Metabolism > Carbohydrate metabolism

[Reactions]
* Acetyl-CoA <=> Acetoacetyl-CoA. 2 Acetyl-CoA <=> CoA + Acetoacetyl-CoA (R00238, EC 2.3.1.9). Catalysed by acetyl-CoA C-acetyltransferase: AM218_07680.
* (S)-3-Hydroxy-3-methylglutaryl-CoA => Acetoacetate + Acetyl-CoA. (S)-3-Hydroxy-3-methylglutaryl-CoA <=> Acetyl-CoA + Acetoacetate (R01360, EC 4.1.3.4). Catalysed by hydroxymethylglutaryl-CoA lyase: AM218_06865.
* Succinate semialdehyde => Succinate. Succinate semialdehyde + NAD+ + H2O <=> Succinate + NADH + H+ (R00713, EC 1.2.1.16). Catalysed by succinate-semialdehyde dehydrogenase / glutarate-semialdehyde dehydrogenase: AM218_05275.
* Succinate semialdehyde => Succinate. Succinate semialdehyde + NADP+ + H2O <=> Succinate + NADPH + H+ (R00714, EC 1.2.1.16, 1.2.1.79). Catalysed by succinate-semialdehyde dehydrogenase / glutarate-semialdehyde dehydrogenase: AM218_05275.
* Acetoacetate <=> Acetoacetyl-CoA. Succinyl-CoA + Acetoacetate <=> Succinate + Acetoacetyl-CoA (R00410, EC 2.8.3.5). Catalysed by 3-oxoacid CoA-transferase subunit A: AM218_02725; 3-oxoacid CoA-transferase subunit B: AM218_02720.
* Succinate <=> Fumarate. Quinone + Succinate <=> Hydroquinone + Fumarate (R02164, EC 1.3.5.1). Catalysed by succinate dehydrogenase flavoprotein subunit: sdhA (AM218_09250); succinate dehydrogenase iron-sulfur subunit: AM218_09255; succinate dehydrogenase cytochrome b subunit: AM218_09245.
* Crotonoyl-CoA <=> (S)-3-Hydroxybutanoyl-CoA. (S)-3-Hydroxybutanoyl-CoA <=> Crotonoyl-CoA + H2O (R03026, EC 4.2.1.150, 4.2.1.17). Catalysed by enoyl-CoA hydratase: AM218_07355; short-chain-enoyl-CoA hydratase: AM218_00295, AM218_02120.
* (S)-3-Hydroxybutanoyl-CoA <=> Acetoacetyl-CoA. (S)-3-Hydroxybutanoyl-CoA + NAD+ <=> Acetoacetyl-CoA + NADH + H+ (R01975, EC 1.1.1.35). Catalysed by 3-hydroxyacyl-CoA dehydrogenase: AM218_12360.
* (S)-3-Hydroxybutanoyl-CoA <=> Acetoacetyl-CoA. (S)-3-Hydroxybutanoyl-CoA + NADP+ <=> Acetoacetyl-CoA + NADPH + H+ (R01976, EC 1.1.1.157). Catalysed by 3-hydroxybutyryl-CoA dehydrogenase: AM218_06615, AM218_13980, AM218_15540.
